iCHO2441 (HamedRst/GEM-engine): Nucleotides
Organism: an organism or community that the file does not name
99 reactions and 45 genes.
The model file names no subsystems; reactions are grouped by the subsystem or pathway that their identifiers have in BiGG, VMH, KEGG or MetaCyc, so a group may be only a fragment of its pathway.

1. adenylate kinase (d form) (ADKd)
   dAMP(2-) + dATP → 2 dADP  (cytosol)
   Genes: 100758717

2. deoxyadenylate kinase (GTP) (DADK3)
   GTP + dAMP(2-) ⇌ GDP + dADP  (cytosol)
   Genes: 100758717

3. ADPglucose diphosphatase (ADPGLC), EC 3.6.1.13, 3.6.1.21, 3.6.1.9
   H2O + ADP alpha-D-glucoside(2-) → 2 proton + AMP(2-) + D-Glucose 1-phosphate  (cytosol)
   Genes: 100772118

4. Adenosine monophosphate deaminase (AMPDA), EC 3.5.4.17, 3.5.4.6
   H2O + proton + AMP(2-) → Ammonium + IMP  (cytosol)
   Genes: 100774910 or 100757901 or 100758386

5. ADPmannose diphosphatase (ADPMAN), EC 3.6.1.21
   H2O + ADPmannose → 2 proton + AMP(2-) + D-Mannose 1-phosphate  (cytosol)
   Genes: 100772118

6. ADPribose diphosphatase (mitochondrial) (ADPRDPm), EC 3.6.1.13
   H2O + ADPribose → 2 proton + AMP(2-) + alpha-D-Ribose 5-phosphate  (mitochondrion)
   Genes: 100766764

7. adentylate kinase (GTP) (ADK3m), EC 2.7.4.10, 2.7.4.4
   AMP(2-) + GTP → ADP(3-) + GDP  (mitochondrion)
   Genes: 100760312

8. Ap4A hydrolase, asymmetrically (AP4AH1), EC 3.6.1.17, 3.6.1.61
   H2O + P(1),P(4)-bis(5'-adenosyl) tetraphosphate(4-) → ATP(4-) + 2 proton + AMP(2-)  (cytosol)
   Genes: 100769146

9. nucleoside-diphosphate kinase (ATP:dIDP) (NDPK10), EC 2.7.4.6
   ATP(4-) + dIDP; 2'-deoxyinosine-5'-diphosphate(3-) → ADP(3-) + dITP(4-)  (cytosol)
   Genes: (100765914 and 100765627) or 100752009 or 100762945 or 100763307 or 100774762 or 100759346 or 100761703 or 100760489 or 100767050 or 100752880 or 100758717

10. sulfate adenylyltransferase (SADT), EC 2.7.7.4
   ATP(4-) + proton + sulfate → Diphosphate(3-) + 5'-adenylyl sulfate(2-)  (cytosol)
   Genes: 100762413 or 100764888

11. ATP diphosphohydrolase (ATPH1e), EC 3.6.1.5
   2 H2O + ATP(4-) → 2 proton + 2 hydrogenphosphate + AMP(2-)  (extracellular space)
   Genes: 100772668 or 100771642 or 100751454 or 100762593 or 100765414

12. 5'-nucleotidase (AMP), extracellular (NTD7e), EC 3.1.3.5
   H2O + AMP(2-) → adenosine + hydrogenphosphate  (extracellular space)
   Genes: 100759374

13. Adenosine deaminase, extracellular (ADAe), EC 3.5.4.4
   proton + H2O + adenosine → Inosine + Ammonium  (extracellular space)
   Genes: 100756254

14. ATP diphosphohydrolase (ATPH2e), EC 3.1.3, 3.1.3.2, 3.6.1.15
   H2O + ADP(3-) → proton + hydrogenphosphate + AMP(2-)  (extracellular space)
   Genes: 100772668 or 100771642 or 100751454 or 100762593 or 100765414

15. 3',5'-bisphosphate nucleotidase (paps) (BPNT2), EC 3.1.3.7
   H2O + 3'-Phosphoadenosine 5'-phosphosulfate; (2R,3S,4R,5R)-5-(6-amino-9H-purin-9-yl)-4-hydroxy-2-({[(sulfonatooxy)phosphinato]oxy}methyl)oxolan-3-yl phosphate → hydrogenphosphate + 5'-adenylyl sulfate(2-)  (cytosol)
   Genes: 100774047

16. cytidine kinase (ATP), mitochondrial (CYTDK2m), EC 2.7.1.213, 2.7.1.48
   ATP(4-) + Cytidine → proton + ADP(3-) + CMP  (mitochondrion)

17. cytidine deaminase, nuclear (CYTDn), EC 3.5.4.5
   proton + H2O + Cytidine → Uridine + Ammonium  (nucleus)
   Genes: 100689250

18. cytidylate kinase (CMP,dGTP) (CYTK10)
   dGTP + CMP → dGDP + CDP  (cytosol)
   Genes: 100758717

19. cytidylate kinase (CMP,dGTP),nuclear (CYTK10n)
   CMP + dGTP → dGDP + CDP  (nucleus)
   Genes: 100758717

20. cytidylate kinase (CMP),mitochondrial (CYTK1m), EC 2.7.4.14, 2.7.4.25
   ATP(4-) + CMP → ADP(3-) + CDP  (mitochondrion)
   Genes: 100754791

21. nucleoside-diphosphate kinase (ATP:CDP), mitochondrial (NDPK3m), EC 2.7.4.6
   ATP(4-) + CDP → ADP(3-) + CTP  (mitochondrion)
   Genes: 100757593

22. cytidylate kinase (CMP)(GTP) (CYTK3)
   GTP + CMP → GDP + CDP  (cytosol)
   Genes: 100758717 or 100752880 or 100761703 or 100760489 or 100767050

23. cytidylate kinase (CMP),nuclear (CYTK3n)
   CMP + GTP → CDP + GDP  (nucleus)
   Genes: 100758717 or 100752880 or 100761703 or 100767050

24. cytidylate kinase (CMP,CTP),nuclear (CYTK6n)
   CTP + CMP → 2 CDP  (nucleus)
   Genes: 100758717

25. cytidylate kinase (CMP,UTP) (CYTK7)
   CMP + UTP → CDP + UDP  (cytosol)
   Genes: 100758717

26. cytidylate kinase (CMP,UTP),nuclear (CYTK7n)
   CMP + UTP → CDP + UDP  (nucleus)
   Genes: 100758717

27. cytidylate kinase (CMP,dATP) (CYTK8)
   dATP + CMP → dADP + CDP  (cytosol)
   Genes: 100758717

28. cytidylate kinase (CMP,dATP),nuclear (CYTK8n)
   CMP + dATP → CDP + dADP  (nucleus)
   Genes: 100758717

29. cytidylate kinase (CMP,dCTP) (CYTK9)
   CMP + dCTP → CDP + dCDP  (cytosol)
   Genes: 100758717

30. nucleoside-diphosphatase (dCDP) (NDP6), EC 3.6.1.12, 3.6.1.6
   H2O + dCDP → proton + hydrogenphosphate + dCMP  (cytosol)
   Genes: 100769832

31. cytidylate kinase (dCMP,dGTP) (CYTK11)
   dGTP + dCMP → dGDP + dCDP  (cytosol)
   Genes: 100758717

32. cytidylate kinase (dCMP,dCTP) (CYTK12)
   dCMP + dCTP → 2 dCDP  (cytosol)
   Genes: 100758717

33. cytidylate kinase (dCMP,dATP) (CYTK13)
   dATP + dCMP → dADP + dCDP  (cytosol)
   Genes: 100758717

34. cytidylate kinase (dCMP,UTP) (CYTK14)
   UTP + dCMP → dCDP + UDP  (cytosol)
   Genes: 100758717

35. cytidylate kinase (dCMP)(GTP) (CYTK4)
   GTP + dCMP → GDP + dCDP  (cytosol)
   Genes: 100758717 or 100761703 or 100760489 or 100767050

36. cytidylate kinase (CMP,dCTP),nuclear (CYTK9n)
   CMP + dCTP → CDP + dCDP  (nucleus)
   Genes: 100758717

37. Deoxyadenosine deaminase, extracellular (DADAe), EC 3.5.4.4
   proton + H2O + 2-deoxyadenosine → Ammonium + Deoxyinosine  (extracellular space)
   Genes: 100756254

38. dATP diphosphatase, nuclear (DATPDPn), EC 3.6.1.19, 3.6.1.9
   H2O + dATP → proton + Diphosphate(3-) + dAMP(2-)  (nucleus)
   Genes: 100769832

39. dCTP diphosphatase, nuclear (DCTPDPn), EC 3.6.1.12, 3.6.1.65, 3.6.1.9
   H2O + dCTP → proton + Diphosphate(3-) + dCMP  (nucleus)
   Genes: 100769832

40. cytidylate kinase (dCMP,dGTP),nuclear (CYTK11n)
   dGTP + dCMP → dGDP + dCDP  (nucleus)
   Genes: 100758717

41. cytidylate kinase (dCMP,dCTP),nuclear (CYTK12n)
   dCMP + dCTP → 2 dCDP  (nucleus)
   Genes: 100758717

42. cytidylate kinase (dCMP,dATP),nuclear (CYTK13n)
   dCMP + dATP → dCDP + dADP  (nucleus)
   Genes: 100758717

43. cytidylate kinase (dCMP,CTP),nuclear (CYTK14n)
   dCMP + UTP → dCDP + UDP  (nucleus)
   Genes: 100758717

44. cytidylate kinase (dCMP),nuclear (CYTK2n), EC 2.7.4.13, 2.7.4.14, 2.7.4.25
   ATP(4-) + dCMP → ADP(3-) + dCDP  (nucleus)
   Genes: 100758717 or 100752880 or 100768838 or 100767050

45. cytidylate kinase (dCMP,GTP),nuclear (CYTK4n)
   dCMP + GTP → dCDP + GDP  (nucleus)
   Genes: 100758717 or 100761703 or 100767050

46. cytidylate kinase (dCMP,CTP),nuclear (CYTK5n)
   CTP + dCMP → CDP + dCDP  (nucleus)
   Genes: 100758717

47. deoxycytidine deaminase, nuclear (DCYTDn), EC 3.5.4.5
   proton + H2O + 2'-deoxycytidine → Ammonium + Deoxyuridine  (nucleus)
   Genes: 100689250

48. deoxyguanosine kinase (DGNSKm), EC 2.7.1.113, 2.7.1.145, 2.7.1.74
   ATP(4-) + Deoxyguanosine → proton + ADP(3-) + dGMP  (mitochondrion)
   Genes: 100769222

49. inosine diphosphate phosphatase (DIDP), EC 3.6.1.64
   H2O + dIDP; 2'-deoxyinosine-5'-diphosphate(3-) → proton + hydrogenphosphate + dIMP; 2'-deoxyinosine 5'-phosphate(2-)  (cytosol)
   Genes: 100768978

50. Dinucleosidetriphosphatase (DNTP), EC 3.6.1.29
   H2O + P1,P3-Bis(5-adenosyl) triphosphate → 2 proton + ADP(3-) + AMP(2-)  (cytosol)
   Genes: 100755382 or 100763274

51. dTTP diphosphatase, nuclear (DTTPDPn), EC 3.6.1.19, 3.6.1.9
   H2O + dTTP → proton + Diphosphate(3-) + dTMP  (nucleus)
   Genes: 100769832

52. guanosine kinase (mitochondrial) (GSNKm), EC 2.7.1.73
   ATP(4-) + Guanosine → proton + ADP(3-) + GMP(3-)  (mitochondrion)

53. insosine kinase, mitochondrial (INSKm), EC 2.7.1.73
   ATP(4-) + Inosine → proton + ADP(3-) + IMP  (mitochondrion)

54. nucleoside-diphosphatase (IDP), extracellular (NDP10ex), EC 3.6.1.5, 3.6.1.6, 3.6.1.64
   H2O + IDP(3-) → proton + hydrogenphosphate + IMP  (extracellular space)
   Genes: 100767250

55. nucleoside-diphosphatase (GDP), extracellular (NDP3ex), EC 3.6.1.42, 3.6.1.5, 3.6.1.6
   H2O + GDP → proton + hydrogenphosphate + GMP(3-)  (extracellular space)
   Genes: 100767250

56. 5'-nucleotidase (GMP), extracellular (NTD9e), EC 3.1.3.5
   H2O + GMP(3-) → hydrogenphosphate + Guanosine  (extracellular space)
   Genes: 100759374

57. nucleoside-diphosphatase (UDP), endoplasmic reticulum (NDP7er), EC 3.1.3.2, 3.6.1.5, 3.6.1.6
   H2O + UDP → proton + hydrogenphosphate + UMP(2-)  (endoplasmic reticulum)
   Genes: 100771637 or 100767250 or 100751454

58. nucleoside-diphosphatase (UDP), extracellular (NDP7ex), EC 3.1.3.2, 3.6.1.5, 3.6.1.6
   H2O + UDP → proton + hydrogenphosphate + UMP(2-)  (extracellular space)
   Genes: 100767250

59. 5'-nucleotidase (UMP), extracellular (NTD2e), EC 3.1.3.5
   H2O + UMP(2-) → hydrogenphosphate + Uridine  (extracellular space)
   Genes: 100759374

60. nucleoside-diphosphatase (UDP), Golgi apparatus (NDP7g), EC 3.1.3.2, 3.6.1.5, 3.6.1.6
   UDP + H2O → proton + hydrogenphosphate + UMP(2-)  (Golgi apparatus)
   Genes: 100771637

61. nucleoside-diphosphatase (dUDP) (NDP8), EC 3.6.1.23
   H2O + dUDP → proton + hydrogenphosphate + dUMP  (cytosol)
   Genes: 100755252

62. nucleoside-diphosphatase (UTP), extracellular (NDP8ex), EC 3.1.3.2, 3.6.1.15, 3.6.1.39
   H2O + UTP → proton + hydrogenphosphate + UDP  (extracellular space)
   Genes: 100767250

63. nucleoside-diphosphate kinase (ATP:dIDP), mitochondrial (NDPK10m), EC 2.7.4.6
   ATP(4-) + dIDP; 2'-deoxyinosine-5'-diphosphate(3-) → ADP(3-) + dITP(4-)  (mitochondrion)
   Genes: 100757593

64. nucleoside-diphosphate kinase (ATP:dIDP), nuclear (NDPK10n), EC 2.7.4.6
   ATP(4-) + dIDP; 2'-deoxyinosine-5'-diphosphate(3-) → ADP(3-) + dITP(4-)  (nucleus)
   Genes: 100765914 and 100765627

65. nucleoside-diphosphate kinase (ATP:GDP), mitochondrial (NDPK1m), EC 2.7.4.6
   ATP(4-) + GDP → ADP(3-) + GTP  (mitochondrion)
   Genes: 100757593

66. nucleoside-diphosphate kinase (ATP:UDP), mitochondrial (NDPK2m), EC 2.7.4.6
   ATP(4-) + UDP → ADP(3-) + UTP  (mitochondrion)
   Genes: 100757593

67. nucleoside-diphosphate kinase (ATP:dTDP), mitochondrial (NDPK4m), EC 2.7.4.6
   ATP(4-) + dTDP → ADP(3-) + dTTP  (mitochondrion)
   Genes: 100757593

68. dTTP diphosphatase, mitochondrial (DTTPDPm), EC 3.6.1.19, 3.6.1.9
   H2O + dTTP → proton + Diphosphate(3-) + dTMP  (mitochondrion)
   Genes: 100769832

69. 5'-nucleotidase (dTMP), mitochondrial (NTD5m), EC 3.1.3.35, 3.1.3.5, 3.1.3.89
   H2O + dTMP → hydrogenphosphate + Thymidine  (mitochondrion)
   Genes: 100767091

70. nucleoside-diphosphate kinase (ATP:dGDP), mitochondrial (NDPK5m), EC 2.7.4.6
   ATP(4-) + dGDP → ADP(3-) + dGTP  (mitochondrion)
   Genes: 100757593

71. nucleoside-diphosphate kinase (ATP:dADP), mitochondrial (NDPK8m), EC 2.7.4.6
   ATP(4-) + dADP → ADP(3-) + dATP  (mitochondrion)
   Genes: 100757593

72. dATP diphosphatase, mitochondrial (DATPDPm), EC 3.6.1.19, 3.6.1.9
   H2O + dATP → proton + Diphosphate(3-) + dAMP(2-)  (mitochondrion)
   Genes: 100769832

73. nucleoside-diphosphate kinase (ATP:IDP), mitochondrial (NDPK9m), EC 2.7.4.6
   ATP(4-) + IDP(3-) → ADP(3-) + ITP(3-)  (mitochondrion)
   Genes: 100757593

74. 5'-nucleotidase (dUMP),mitochondrial (NTD1m), EC 3.1.3.5, 3.1.3.89
   H2O + dUMP → hydrogenphosphate + Deoxyuridine  (mitochondrion)
   Genes: 100767091

75. 5'-nucleotidase (UMP), mitochondrial (NTD2m), EC 3.1.3.5
   H2O + UMP(2-) → hydrogenphosphate + Uridine  (mitochondrion)
   Genes: 100767091

76. 5'-nucleotidase (CMP), extracellular (NTD4e), EC 3.1.3.5, 3.1.3.91
   H2O + CMP → hydrogenphosphate + Cytidine  (extracellular space)
   Genes: 100759374

77. nucleoside-triphosphatase (GTP) (NTP3e), EC 3.6.1.15, 3.6.1.5, 3.6.5.1
   H2O + GTP → proton + hydrogenphosphate + GDP  (extracellular space)
   Genes: 100767250 or 100763065

78. 3',5'-cyclic-nucleotide phosphodiesterase,Golgi (PDE1g), EC 3.1.4.17, 3.1.4.53
   H2O + 3',5'-cyclic AMP(1-) → proton + AMP(2-)  (Golgi apparatus)
   Genes: 100751551

79. 3',5'-cyclic-nucleotide phosphodiesterase, Golgi (PDE4g), EC 3.1.4.17, 3.1.4.35
   H2O + 3',5'-cyclic GMP(1-) → proton + GMP(3-)  (Golgi apparatus)
   Genes: 100751551

80. thioredoxin reductase (NADPH) (TRDRm), EC 1.6.4.5, 1.8.1.9
   proton + NADPH(-4) + Oxidized thioredoxin → NADP(-3) + Reduced thioredoxin  (mitochondrion)
   Genes: 100770343

81. UMP kinase (CTP) (UMPK2)
   CTP + UMP(2-) → CDP + UDP  (cytosol)
   Genes: 100758717

82. UMP kinase (CTP),nuclear (UMPK2n)
   CTP + UMP(2-) → CDP + UDP  (nucleus)
   Genes: 100758717

83. UMP kinase (UTP) (UMPK3)
   UTP + UMP(2-) → 2 UDP  (cytosol)
   Genes: 100758717

84. UMP kinase (UTP),nuclear (UMPK3n)
   UTP + UMP(2-) → 2 UDP  (nucleus)
   Genes: 100758717

85. UMP kinase (GTP) (UMPK4)
   GTP + UMP(2-) → GDP + UDP  (cytosol)
   Genes: 100758717

86. UMP kinase (GTP),nuclear (UMPK4n)
   GTP + UMP(2-) → UDP + GDP  (nucleus)
   Genes: 100758717

87. UMP kinase (dATP) (UMPK5)
   dATP + UMP(2-) → dADP + UDP  (cytosol)
   Genes: 100758717

88. UMP kinase (dATP),nuclear (UMPK5n)
   dATP + UMP(2-) → dADP + UDP  (nucleus)
   Genes: 100758717

89. UMP kinase (dCTP) (UMPK6)
   dCTP + UMP(2-) → dCDP + UDP  (cytosol)
   Genes: 100758717

90. UMP kinase (dCTP),nuclear (UMPK6n)
   dCTP + UMP(2-) → dCDP + UDP  (nucleus)
   Genes: 100758717

91. UMP kinase (dGTP) (UMPK7)
   dGTP + UMP(2-) → dGDP + UDP  (cytosol)
   Genes: 100758717

92. UMP kinase (dGTP),nuclear (UMPK7n)
   dGTP + UMP(2-) → dGDP + UDP  (nucleus)
   Genes: 100758717

93. UMP Kinase, mitochondrial (UMPKm), EC 2.7.4.14, 2.7.4.22, 2.7.4.4
   ATP(4-) + UMP(2-) → ADP(3-) + UDP  (mitochondrion)
   Genes: 100754791

94. UMP kinase, nuclear (UMPKn), EC 2.7.4.14, 2.7.4.22, 2.7.4.4
   ATP(4-) + UMP(2-) → ADP(3-) + UDP  (nucleus)
   Genes: 100758717

95. uridylate kinase (dUMP), mitochondrial (URIDK2m), EC 2.7.4.13, 2.7.4.4, 2.7.4.9
   ATP(4-) + dUMP → ADP(3-) + dUDP  (mitochondrion)
   Genes: 100754791

96. nucleoside-diphosphate kinase (ATP:dUDP), mitochondrial (NDPK6m), EC 2.7.4.6
   ATP(4-) + dUDP → ADP(3-) + dUTP  (mitochondrion)
   Genes: 100757593

97. cytidylate kinase (dCMP),mitochondrial (CYTK2m), EC 2.7.4.13, 2.7.4.14, 2.7.4.25
   ATP(4-) + dCMP → ADP(3-) + dCDP  (mitochondrion)
   Genes: 100754791

98. nucleoside-diphosphate kinase (ATP:dCDP), mitochondrial (NDPK7m), EC 2.7.4.6
   ATP(4-) + dCDP → ADP(3-) + dCTP  (mitochondrion)
   Genes: 100757593

99. dCTP diphosphatase, mitochondrial (DCTPDPm), EC 3.6.1.12, 3.6.1.65, 3.6.1.9
   H2O + dCTP → proton + Diphosphate(3-) + dCMP  (mitochondrion)
   Genes: 100769832

Genes: 100756254, 100760312, 100758717, 100772118, 100766764, 100774910, 100757901, 100758386, 100769146, 100772668, 100771642, 100751454, 100762593, 100765414, 100774047, 100689250, 100754791, 100752880, 100768838, 100767050, 100761703, 100760489, 100769832, 100769222, 100768978, 100755382, 100763274, 100767250, 100771637, 100755252, 100765914, 100765627, 100752009, 100762945, 100763307, 100774762, 100759346, 100757593, 100767091, 100759374, 100763065, 100751551, 100762413, 100764888, 100770343